Methane metabolism - Dechloromonas sp. TW-R-39-2
KEGG pathway dech00680
Organism: Dechloromonas sp. TW-R-39-2 (Prokaryotes > Bacteria > Betaproteobacteria > Dechloromonas)
Projected from a reference pathway through KEGG orthologs, so not all of it need apply to this organism.
Class: Metabolism > Energy metabolism

Methane is metabolized principally by methanotrophs and methanogens in the global carbon cycle. Methanotrophs consume methane as the only source of carbon, while methanogens produce methane as a metabolic byproduct. Methylotrophs, which are microorganisms that can obtain energy for growth by oxidizing one-carbon compounds, such as methanol and methane, are situated between methanotrophs and methanogens. Methanogens can obtain energy for growth by converting a limited number of substrates to methane under anaerobic conditions. Three types of methanogenic pathways are known: CO2 to methane, methanol to methane, and acetate to methane. Methanogens use 2-mercaptoethanesulfonate (CoM; coenzyme M) as the terminal methyl carrier in methanogenesis and have four enzymes for CoM biosynthesis. Coenzyme B-Coenzyme M heterodisulfide reductase (Hdr), requiring for the final reaction steps of methanogenic pathway, is divided into two types: cytoplasmic HdrABC in most methanogens and membrane-bound HdrED in Methanosarcina species. In methanotrophs and methyltrophs methane is oxidized to form formaldehyde, which is at the diverging point for further oxidation to CO2 for energy source and assimilation for biosynthesis. There are three pathways that convert formaldehyde to C2 or C3 compounds: serine pathway, ribulose monophosphate pathway, and xylulose monophosphate pathway. The first two pathways are found in prokaryotes and the third is found in yeast. As a special case of methylotrophs, various amines can be used as carbon sources in trimethylamine metabolism.

Formaldehyde assimilation, serine pathway (module M00346, partly present):
1. Glycine => L-Serine. 5,10-Methylenetetrahydrofolate + Glycine + H2O <=> Tetrahydrofolate + L-Serine (R00945, EC 2.1.2.1). Catalysed by glycine hydroxymethyltransferase: GBK02_05015.
2. L-Serine => Hydroxypyruvate. Reaction R00588. No gene is listed for this step.
3. Hydroxypyruvate => D-Glycerate. D-Glycerate + NAD+ <=> Hydroxypyruvate + NADH + H+ (R01388, EC 1.1.1.29). Catalysed by glycerate dehydrogenase: GBK02_05385.
4. D-Glycerate => 2-Phospho-D-glycerate. D-Glycerate + ATP <=> 2-Phospho-D-glycerate + ADP (R08572, EC 2.7.1.165). Catalysed by glycerate 2-kinase: GBK02_05725.
5. 2-Phospho-D-glycerate <=> Phosphoenolpyruvate. 2-Phospho-D-glycerate <=> Phosphoenolpyruvate + H2O (R00658, EC 4.2.1.11). Catalysed by enolase 1/2/3: GBK02_10505.
6. Phosphoenolpyruvate => Oxaloacetate. Orthophosphate + Oxaloacetate <=> H2O + Phosphoenolpyruvate + CO2 (R00345, EC 4.1.1.31). Catalysed by phosphoenolpyruvate carboxylase: GBK02_09660.
7. Oxaloacetate => (S)-Malate. (S)-Malate + NAD+ <=> Oxaloacetate + NADH + H+ (R00342, EC 1.1.1.37). Catalysed by malate dehydrogenase: GBK02_08260.
8. (S)-Malate => L-Malyl-CoA. Reaction R01256. No gene is listed for this step.
9. L-Malyl-CoA => Glyoxylate. Reaction R00473. No gene is listed for this step.
10. Glyoxylate => Glycine. Reaction R00588. No gene is listed for this step.

Serine biosynthesis, glycerate-3P => serine (module M00020, partly present):
1. 3-Phospho-D-glycerate => 3-Phosphonooxypyruvate. Reaction R01513. No gene is listed for this step.
2. 3-Phosphonooxypyruvate => O-Phospho-L-serine. O-Phospho-L-serine + 2-Oxoglutarate <=> 3-Phosphonooxypyruvate + L-Glutamate (R04173, EC 2.6.1.52). Catalysed by phosphoserine aminotransferase: serC (GBK02_12600).
3. O-Phospho-L-serine => L-Serine. O-Phospho-L-serine + H2O <=> L-Serine + Orthophosphate (R00582, EC 3.1.3.3). Catalysed by phosphoserine phosphatase: serB (GBK02_09750); phosphoserine / homoserine phosphotransferase: thrH (GBK02_02075).

Formaldehyde assimilation, xylulose monophosphate pathway (module M00344, partly present):
1. Formaldehyde => Glycerone. Reaction R01440. No gene is listed for this step.
2. Glycerone => Glycerone phosphate. Reaction R01011. No gene is listed for this step.
3. Glycerone phosphate <=> D-Fructose 1,6-bisphosphate. D-Fructose 1,6-bisphosphate <=> Glycerone phosphate + D-Glyceraldehyde 3-phosphate (R01068, EC 4.1.2.13). Catalysed by fructose-bisphosphate aldolase, class II: GBK02_16095.
4. D-Fructose 1,6-bisphosphate => D-Fructose 6-phosphate. D-Fructose 1,6-bisphosphate + H2O <=> D-Fructose 6-phosphate + Orthophosphate (R00762, EC 3.1.3.11). Catalysed by fructose-1,6-bisphosphatase I: GBK02_16055.

Further reactions:
- Acetate <=> Acetyl phosphate. ATP + Acetate <=> ADP + Acetyl phosphate (R00315, EC 2.7.2.1). Catalysed by acetate kinase: GBK02_07640, GBK02_13380.
- Acetyl phosphate <=> Acetyl-CoA. Acetyl-CoA + Orthophosphate <=> CoA + Acetyl phosphate (R00230, EC 2.3.1.8). Catalysed by phosphate acetyltransferase: GBK02_13375.
- Acetate <=> Acetyl-CoA. ATP + Acetate + CoA <=> AMP + Diphosphate + Acetyl-CoA (R00235, EC 6.2.1.1). Catalysed by acetyl-CoA synthetase: acs (GBK02_08600).
- (2R)-O-Phospho-3-sulfolactate => (2R)-3-Sulfolactate. (2R)-O-Phospho-3-sulfolactate + H2O <=> (2R)-3-Sulfolactate + Orthophosphate (R05789, EC 3.1.3.71). Catalysed by 2-phosphosulfolactate phosphatase: GBK02_06010.
- (2R)-3-Sulfolactate => 3-Sulfopyruvate. (2R)-3-Sulfolactate + NAD+ <=> 3-Sulfopyruvate + NADH + H+ (R07136, EC 1.1.1.37). Catalysed by malate dehydrogenase: GBK02_08260.
- D-Fructose 6-phosphate => D-Fructose 1,6-bisphosphate. ATP + D-Fructose 6-phosphate <=> ADP + D-Fructose 1,6-bisphosphate (R00756, EC 2.7.1.11). Catalysed by ATP-dependent phosphofructokinase / diphosphate-dependent phosphofructokinase: GBK02_06235.
- L-Serine => 5,10-Methylenetetrahydromethanopterin. L-Serine + 5,6,7,8-Tetrahydromethanopterin <=> 5,10-Methylenetetrahydromethanopterin + Glycine + H2O (R09099, EC 2.1.2.1). Catalysed by glycine hydroxymethyltransferase: GBK02_05015.
- 2-Phospho-D-glycerate <=> 3-Phospho-D-glycerate (R01518, EC 5.4.2.11, 5.4.2.12). Catalysed by 2,3-bisphosphoglycerate-independent phosphoglycerate mutase: GBK02_03420; 2,3-bisphosphoglycerate-dependent phosphoglycerate mutase: GBK02_05010.
- Formate => CO2. Formate + NAD+ <=> H+ + CO2 + NADH (R00519, EC 1.17.1.9). Catalysed by formate dehydrogenase major subunit: GBK02_00380; formate dehydrogenase iron-sulfur subunit: GBK02_00375; formate dehydrogenase subunit gamma: GBK02_00365.
- Pyruvate => Phosphoenolpyruvate. ATP + Pyruvate + H2O <=> AMP + Phosphoenolpyruvate + Orthophosphate (R00199, EC 2.7.9.2). Catalysed by pyruvate, water dikinase: ppsA (GBK02_11665).
- Methylamine => Formaldehyde. Methylamine + H2O + 2 Amicyanin <=> Formaldehyde + Ammonia + 2 Reduced amicyanin + 2 H+ (R00606, EC 1.4.9.1). Catalysed by methylamine dehydrogenase light chain: GBK02_00305; methylamine dehydrogenase heavy chain: GBK02_00320.
